# Biosynthesis of secondary metabolites - Prochlorococcus marinus MIT 9301 (part 1 of 2)
KEGG pathway pmg01110
Organism: Prochlorococcus marinus MIT 9301 (Prokaryotes > Bacteria > Cyanobacteriota > Prochlorococcus)
Derived from the reference map by orthology, which does not show that the pathway is active here.
Class: Pathway map

Lycopene biosynthesis, geranylgeranyl-PP => lycopene (module M00097, complete in this genome):
(1) Geranylgeranyl diphosphate <=> Prephytoene diphosphate. 2 Geranylgeranyl diphosphate <=> Diphosphate + Prephytoene diphosphate (R02065, EC 2.5.1.32). Catalysed by 15-cis-phytoene synthase: crtB (P9301_01621).
(2) Prephytoene diphosphate <=> 15-cis-Phytoene. Prephytoene diphosphate <=> Diphosphate + 15-cis-Phytoene (R04218, EC 2.5.1.32). Catalysed by 15-cis-phytoene synthase: crtB.
(3) 15-cis-Phytoene <=> 15,9'-dicis-Phytofluene. 15-cis-Phytoene + Plastoquinone <=> 15,9'-dicis-Phytofluene + Plastoquinol (R09653, EC 1.3.5.5). Catalysed by 15-cis-phytoene desaturase: pds (P9301_01631).
(4) 15,9'-dicis-Phytofluene <=> 9,15,9'-tricis-zeta-Carotene. 15,9'-dicis-Phytofluene + Plastoquinone <=> 9,15,9'-tricis-zeta-Carotene + Plastoquinol (R09654, EC 1.3.5.5). Catalysed by 15-cis-phytoene desaturase: pds.
(5) 9,15,9'-tricis-zeta-Carotene <=> 9,9'-dicis-zeta-Carotene (R09655, EC 5.2.1.12). Catalysed by zeta-carotene isomerase: P9301_01671.
(6) 9,9'-dicis-zeta-Carotene <=> 7,9,9'-tricis-Neurosporene. 9,9'-dicis-zeta-Carotene + Quinone <=> 7,9,9'-tricis-Neurosporene + Hydroquinone (R09656, EC 1.3.5.6). Catalysed by zeta-carotene desaturase: crtQ (P9301_01321).
(7) 7,9,9'-tricis-Neurosporene <=> 7,9,7',9'-tetracis-Lycopene. 7,9,9'-tricis-Neurosporene + Quinone <=> 7,9,7',9'-tetracis-Lycopene + Hydroquinone (R09658, EC 1.3.5.6). Catalysed by zeta-carotene desaturase: crtQ.
(8) 7,9,7',9'-tetracis-Lycopene <=> Lycopene (R07512, EC 5.2.1.13). Catalysed by prolycopene isomerase: crtH (P9301_12221).
(9) From the product of step 2: 15-cis-Phytoene <=> all-trans-Phytofluene. Reaction R09692. No gene is listed for this step.
(10) all-trans-Phytofluene <=> all-trans-zeta-Carotene. all-trans-Phytofluene + Acceptor <=> all-trans-zeta-Carotene + Reduced acceptor (R04787, EC 1.3.5.5). Catalysed by 15-cis-phytoene desaturase: pds.
(11) all-trans-zeta-Carotene <=> all-trans-Neurosporene. all-trans-zeta-Carotene + Reduced acceptor + Oxygen <=> all-trans-Neurosporene + 2 H2O + Acceptor (R04798, EC 1.3.5.6). Catalysed by zeta-carotene desaturase: crtQ.
(12) all-trans-Neurosporene <=> Lycopene. all-trans-Neurosporene + Reduced acceptor + Oxygen <=> Lycopene + Acceptor + 2 H2O (R04800, EC 1.3.5.6). Catalysed by zeta-carotene desaturase: crtQ.

Valine/isoleucine biosynthesis, pyruvate => valine / 2-oxobutanoate => isoleucine (module M00019, complete in this genome):
(1) Pyruvate <=> (S)-2-Acetolactate. (S)-2-Acetolactate + CO2 <=> 2 Pyruvate (R00226, EC 2.2.1.6). Catalysed by acetolactate synthase I/II/III large subunit: ilvB (P9301_05521); acetolactate synthase I/III small subunit: ilvN (P9301_13461).
(2) (S)-2-Acetolactate <=> 3-Hydroxy-3-methyl-2-oxobutanoic acid (R05071, EC 1.1.1.86). Catalysed by ketol-acid reductoisomerase: ilvC (P9301_15011).
(3) 3-Hydroxy-3-methyl-2-oxobutanoic acid <=> (R)-2,3-Dihydroxy-3-methylbutanoate. (R)-2,3-Dihydroxy-3-methylbutanoate + NADP+ <=> 3-Hydroxy-3-methyl-2-oxobutanoic acid + NADPH + H+ (R04440, EC 1.1.1.86). Catalysed by ketol-acid reductoisomerase: ilvC.
  Alternative to steps 2-3: (S)-2-Acetolactate => (R)-2,3-Dihydroxy-3-methylbutanoate. (R)-2,3-Dihydroxy-3-methylbutanoate + NADP+ <=> (S)-2-Acetolactate + NADPH + H+ (R04439, EC 1.1.1.86). Catalysed by ketol-acid reductoisomerase: ilvC.
(4) (R)-2,3-Dihydroxy-3-methylbutanoate <=> 3-Methyl-2-oxobutanoic acid. (R)-2,3-Dihydroxy-3-methylbutanoate <=> 3-Methyl-2-oxobutanoic acid + H2O (R04441, EC 4.2.1.9). Catalysed by dihydroxy-acid dehydratase: ilvD (P9301_08341).
(5) 3-Methyl-2-oxobutanoic acid <=> L-Valine. L-Valine + 2-Oxoglutarate <=> 3-Methyl-2-oxobutanoic acid + L-Glutamate (R01214, EC 2.6.1.42). Catalysed by branched-chain amino acid aminotransferase: ilvE (P9301_09811).
(6) New starting compound: 2-Oxobutanoate <=> (S)-2-Aceto-2-hydroxybutanoate. Pyruvate + 2-Oxobutanoate <=> (S)-2-Aceto-2-hydroxybutanoate + CO2 (R08648, EC 2.2.1.6). Catalysed by acetolactate synthase I/II/III large subunit: ilvB; acetolactate synthase I/III small subunit: ilvN.
(7) (S)-2-Aceto-2-hydroxybutanoate <=> (R)-3-Hydroxy-3-methyl-2-oxopentanoate (R05069, EC 1.1.1.86). Catalysed by ketol-acid reductoisomerase: ilvC.
(8) (R)-3-Hydroxy-3-methyl-2-oxopentanoate <=> (R)-2,3-Dihydroxy-3-methylpentanoate. (R)-2,3-Dihydroxy-3-methylpentanoate + NADP+ <=> (R)-3-Hydroxy-3-methyl-2-oxopentanoate + NADPH + H+ (R05068, EC 1.1.1.86). Catalysed by ketol-acid reductoisomerase: ilvC.
(9) (R)-2,3-Dihydroxy-3-methylpentanoate <=> (S)-3-Methyl-2-oxopentanoic acid. (R)-2,3-Dihydroxy-3-methylpentanoate <=> (S)-3-Methyl-2-oxopentanoic acid + H2O (R05070, EC 4.2.1.9). Catalysed by dihydroxy-acid dehydratase: ilvD.
(10) (S)-3-Methyl-2-oxopentanoic acid <=> L-Isoleucine. L-Isoleucine + 2-Oxoglutarate <=> (S)-3-Methyl-2-oxopentanoic acid + L-Glutamate (R02199, EC 2.6.1.42). Catalysed by branched-chain amino acid aminotransferase: ilvE.

Heme biosynthesis, plants and bacteria, glutamate => heme (module M00121, complete in this genome):
(1) L-Glutamate <=> L-Glutamyl-tRNA(Glu). tRNA(Glu) + L-Glutamate + ATP <=> L-Glutamyl-tRNA(Glu) + Diphosphate + AMP (R05578, EC 6.1.1.17). Catalysed by glutamyl-tRNA synthetase: gltX (P9301_04981).
(2) L-Glutamyl-tRNA(Glu) <=> (S)-4-Amino-5-oxopentanoate. L-Glutamyl-tRNA(Glu) + NADPH + H+ <=> (S)-4-Amino-5-oxopentanoate + tRNA(Glu) + NADP+ (R04109, EC 1.2.1.70). Catalysed by glutamyl-tRNA reductase: hemA (P9301_08281).
(3) (S)-4-Amino-5-oxopentanoate <=> 5-Aminolevulinate. 5-Aminolevulinate <=> (S)-4-Amino-5-oxopentanoate (R02272, EC 5.4.3.8). Catalysed by glutamate-1-semialdehyde 2,1-aminomutase: hemL (P9301_05101).
(4) 5-Aminolevulinate <=> Porphobilinogen. 2 5-Aminolevulinate <=> Porphobilinogen + 2 H2O (R00036, EC 4.2.1.24). Catalysed by porphobilinogen synthase: hemB (P9301_02361).
(5) Porphobilinogen <=> Hydroxymethylbilane. 4 Porphobilinogen + H2O <=> Hydroxymethylbilane + 4 Ammonia (R00084, EC 2.5.1.61). Catalysed by hydroxymethylbilane synthase: hemC (P9301_05221).
(6) Hydroxymethylbilane <=> Uroporphyrinogen III. Hydroxymethylbilane <=> Uroporphyrinogen III + H2O (R03165, EC 4.2.1.75). Catalysed by uroporphyrinogen-III synthase: hemD (P9301_01301).
(7) Uroporphyrinogen III <=> Coproporphyrinogen III. Uroporphyrinogen III <=> Coproporphyrinogen III + 4 CO2 (R03197, EC 4.1.1.37). Catalysed by uroporphyrinogen decarboxylase: hemE (P9301_06091).
(8) Coproporphyrinogen III <=> Protoporphyrinogen IX. Coproporphyrinogen III + Oxygen <=> Protoporphyrinogen IX + 2 CO2 + 2 H2O (R03220, EC 1.3.3.3). Catalysed by coproporphyrinogen III oxidase: hemF (P9301_17731).
(9) Protoporphyrinogen IX => Protoporphyrin. Protoporphyrinogen IX + 3 Acceptor <=> Protoporphyrin + 3 Reduced acceptor (R12605, EC 1.3.99.-). Catalysed by protoporphyrinogen IX oxidase: P9301_09781.
(10) Protoporphyrin <=> Heme. Protoporphyrin + Fe2+ <=> Heme + 2 H+ (R00310, EC 4.98.1.1). Catalysed by protoporphyrin/coproporphyrin ferrochelatase: hemH (P9301_05511).

Lysine biosynthesis, DAP aminotransferase pathway, aspartate => lysine (module M00527, complete in this genome):
(1) L-Aspartate <=> 4-Phospho-L-aspartate. ATP + L-Aspartate <=> ADP + 4-Phospho-L-aspartate (R00480, EC 2.7.2.4). Catalysed by aspartate kinase: lysC (P9301_18381).
(2) 4-Phospho-L-aspartate <=> L-Aspartate 4-semialdehyde. L-Aspartate 4-semialdehyde + Orthophosphate + NADP+ <=> 4-Phospho-L-aspartate + NADPH + H+ (R02291, EC 1.2.1.11). Catalysed by aspartate-semialdehyde dehydrogenase: asd (P9301_18441).
(3) L-Aspartate 4-semialdehyde <=> (2S,4S)-4-Hydroxy-2,3,4,5-tetrahydrodipicolinate. L-Aspartate 4-semialdehyde + Pyruvate <=> (2S,4S)-4-Hydroxy-2,3,4,5-tetrahydrodipicolinate + H2O (R10147, EC 4.3.3.7). Catalysed by 4-hydroxy-tetrahydrodipicolinate synthase: dapA (P9301_18431).
(4) (2S,4S)-4-Hydroxy-2,3,4,5-tetrahydrodipicolinate <=> 2,3,4,5-Tetrahydrodipicolinate. 2,3,4,5-Tetrahydrodipicolinate + NAD+ + H2O <=> (2S,4S)-4-Hydroxy-2,3,4,5-tetrahydrodipicolinate + NADH + H+ (R04198, EC 1.17.1.8). Catalysed by 4-hydroxy-tetrahydrodipicolinate reductase: dapB (P9301_10381). Alternatively: 2,3,4,5-Tetrahydrodipicolinate + NADP+ + H2O <=> (2S,4S)-4-Hydroxy-2,3,4,5-tetrahydrodipicolinate + NADPH + H+ (R04199, EC 1.17.1.8). Catalysed by 4-hydroxy-tetrahydrodipicolinate reductase: dapB.
(5) 2,3,4,5-Tetrahydrodipicolinate <=> LL-2,6-Diaminoheptanedioate. LL-2,6-Diaminoheptanedioate + 2-Oxoglutarate <=> 2,3,4,5-Tetrahydrodipicolinate + L-Glutamate + H2O (R07613, EC 2.6.1.83). Catalysed by LL-diaminopimelate aminotransferase: P9301_16911.
(6) LL-2,6-Diaminoheptanedioate <=> meso-2,6-Diaminoheptanedioate (R02735, EC 5.1.1.7). Catalysed by diaminopimelate epimerase: dapF (P9301_09711).
(7) meso-2,6-Diaminoheptanedioate <=> L-Lysine. meso-2,6-Diaminoheptanedioate <=> L-Lysine + CO2 (R00451, EC 4.1.1.20). Catalysed by diaminopimelate decarboxylase: lysA (P9301_11971).

Threonine biosynthesis, aspartate => homoserine => threonine (module M00018, complete in this genome):
(1) L-Aspartate <=> 4-Phospho-L-aspartate. Reaction R00480 (lysC), as in step 1 of module M00527.
(2) 4-Phospho-L-aspartate <=> L-Aspartate 4-semialdehyde. Reaction R02291 (asd), as in step 2 of module M00527.
(3) L-Aspartate 4-semialdehyde <=> L-Homoserine. L-Homoserine + NAD+ <=> L-Aspartate 4-semialdehyde + NADH + H+ (R01773, EC 1.1.1.3). Catalysed by homoserine dehydrogenase: thrA (P9301_11571). Alternatively: L-Homoserine + NADP+ <=> L-Aspartate 4-semialdehyde + NADPH + H+ (R01775, EC 1.1.1.3). Catalysed by homoserine dehydrogenase: thrA.
(4) L-Homoserine <=> O-Phospho-L-homoserine. ATP + L-Homoserine <=> ADP + O-Phospho-L-homoserine (R01771, EC 2.7.1.39). Catalysed by homoserine kinase: thrB (P9301_06211).
(5) O-Phospho-L-homoserine <=> L-Threonine. O-Phospho-L-homoserine + H2O <=> L-Threonine + Orthophosphate (R01466, EC 4.2.3.1). Catalysed by threonine synthase: thrC (P9301_19061).

Leucine biosynthesis, 2-oxoisovalerate => 2-oxoisocaproate (module M00432, complete in this genome):
(1) 3-Methyl-2-oxobutanoic acid + Acetyl-CoA <=> alpha-Isopropylmalate. alpha-Isopropylmalate + CoA <=> Acetyl-CoA + 3-Methyl-2-oxobutanoic acid + H2O (R01213, EC 2.3.3.13). Catalysed by 2-isopropylmalate synthase: leuA (P9301_11721).
(2) alpha-Isopropylmalate <=> (2R,3S)-3-Isopropylmalate. alpha-Isopropylmalate <=> 2-Isopropylmaleate + H2O (R03968, EC 4.2.1.33). Catalysed by 3-isopropylmalate/(R)-2-methylmalate dehydratase large subunit: leuC (P9301_02791); 3-isopropylmalate/(R)-2-methylmalate dehydratase small subunit: leuD (P9301_02781). Then: (2R,3S)-3-Isopropylmalate <=> 2-Isopropylmaleate + H2O (R04001, EC 4.2.1.33). Catalysed by 3-isopropylmalate/(R)-2-methylmalate dehydratase large subunit: leuC; 3-isopropylmalate/(R)-2-methylmalate dehydratase small subunit: leuD.
(3) (2R,3S)-3-Isopropylmalate => 4-Methyl-2-oxopentanoate. (2R,3S)-3-Isopropylmalate + NAD+ <=> (2S)-2-Isopropyl-3-oxosuccinate + NADH + H+ (R04426, EC 1.1.1.85). Catalysed by 3-isopropylmalate dehydrogenase: leuB (P9301_08471). Then: 4-Methyl-2-oxopentanoate + CO2 <=> (2S)-2-Isopropyl-3-oxosuccinate (R01652). Non-enzymatic.

Zeaxanthin biosynthesis, lycopene => beta-carotene => zeaxanthin (module M01045, complete in this genome):
(1) Lycopene <=> gamma-Carotene (R05341, EC 5.5.1.19). Catalysed by lycopene beta-cyclase: P9301_06601, P9301_11701.
(2) gamma-Carotene <=> beta-Carotene (R03824, EC 5.5.1.19). Catalysed by lycopene beta-cyclase: P9301_06601, P9301_11701.
(3) beta-Carotene <=> beta-Cryptoxanthin. beta-Carotene + 2 Reduced ferredoxin + H+ + Oxygen <=> beta-Cryptoxanthin + 2 Oxidized ferredoxin + H2O (R07558, EC 1.14.13.-). Catalysed by beta-carotene hydroxylase: P9301_02581.
(4) beta-Cryptoxanthin <=> Zeaxanthin. beta-Cryptoxanthin + 2 Reduced ferredoxin + H+ + Oxygen <=> Zeaxanthin + 2 Oxidized ferredoxin + H2O (R07559, EC 1.14.13.-). Catalysed by beta-carotene hydroxylase: P9301_02581.

Cysteine biosynthesis, serine => cysteine (module M00021, complete in this genome):
(1) L-Serine <=> O-Acetyl-L-serine. L-Serine + Acetyl-CoA <=> O-Acetyl-L-serine + CoA (R00586, EC 2.3.1.30). Catalysed by serine O-acetyltransferase: cysE (P9301_18291).
(2) O-Acetyl-L-serine + Hydrogen sulfide <=> L-Cysteine. O-Acetyl-L-serine + Hydrogen sulfide <=> L-Cysteine + Acetate (R00897, EC 2.5.1.47). Catalysed by cysteine synthase: P9301_01401, P9301_04261.

Histidine biosynthesis, PRPP => histidine (module M00026, partly present):
(1) 5-Phospho-alpha-D-ribose 1-diphosphate <=> 1-(5-Phospho-D-ribosyl)-ATP. 1-(5-Phospho-D-ribosyl)-ATP + Diphosphate <=> ATP + 5-Phospho-alpha-D-ribose 1-diphosphate (R01071, EC 2.4.2.17). Catalysed by ATP phosphoribosyltransferase: hisG (P9301_05861); ATP phosphoribosyltransferase regulatory subunit: hisZ (P9301_09591).
(2) 1-(5-Phospho-D-ribosyl)-ATP <=> Phosphoribosyl-AMP. 1-(5-Phospho-D-ribosyl)-ATP + H2O <=> Phosphoribosyl-AMP + Diphosphate (R04035, EC 3.6.1.31). Catalysed by phosphoribosyl-AMP cyclohydrolase / phosphoribosyl-ATP pyrophosphohydrolase: hisI (P9301_06041).
(3) Phosphoribosyl-AMP <=> 5-(5-Phospho-D-ribosylaminoformimino)-1-(5-phosphoribosyl)-imidazole-4-carboxamide. Phosphoribosyl-AMP + H2O <=> 5-(5-Phospho-D-ribosylaminoformimino)-1-(5-phosphoribosyl)-imidazole-4-carboxamide (R04037, EC 3.5.4.19). Catalysed by phosphoribosyl-AMP cyclohydrolase / phosphoribosyl-ATP pyrophosphohydrolase: hisI.
(4) 5-(5-Phospho-D-ribosylaminoformimino)-1-(5-phosphoribosyl)-imidazole-4-carboxamide <=> N-(5'-Phospho-D-1'-ribulosylformimino)-5-amino-1-(5''-phospho-D-ribosyl)-4-imidazolecarboxamide (R04640, EC 5.3.1.16). Catalysed by phosphoribosylformimino-5-aminoimidazole carboxamide ribotide isomerase: hisA (P9301_08571).
(5) N-(5'-Phospho-D-1'-ribulosylformimino)-5-amino-1-(5''-phospho-D-ribosyl)-4-imidazolecarboxamide <=> D-erythro-1-(Imidazol-4-yl)glycerol 3-phosphate. N-(5'-Phospho-D-1'-ribulosylformimino)-5-amino-1-(5''-phospho-D-ribosyl)-4-imidazolecarboxamide + L-Glutamine <=> D-erythro-1-(Imidazol-4-yl)glycerol 3-phosphate + 1-(5'-Phosphoribosyl)-5-amino-4-imidazolecarboxamide + L-Glutamate (R04558, EC 4.3.2.10). Catalysed by imidazole glycerol-phosphate synthase subunit HisF: hisF (P9301_04541), P9301_14301; imidazole glycerol-phosphate synthase subunit HisH: P9301_11661, P9301_14291.
(6) D-erythro-1-(Imidazol-4-yl)glycerol 3-phosphate <=> 3-(Imidazol-4-yl)-2-oxopropyl phosphate. D-erythro-1-(Imidazol-4-yl)glycerol 3-phosphate <=> 3-(Imidazol-4-yl)-2-oxopropyl phosphate + H2O (R03457, EC 4.2.1.19). Catalysed by imidazoleglycerol-phosphate dehydratase: P9301_03051.
(7) 3-(Imidazol-4-yl)-2-oxopropyl phosphate <=> L-Histidinol phosphate. L-Histidinol phosphate + 2-Oxoglutarate <=> 3-(Imidazol-4-yl)-2-oxopropyl phosphate + L-Glutamate (R03243, EC 2.6.1.9). Catalysed by histidinol-phosphate aminotransferase: P9301_02061.
(8) L-Histidinol phosphate <=> L-Histidinol. Reaction R03013. No gene is listed for this step.
(9) L-Histidinol <=> L-Histidinal. L-Histidinol + NAD+ <=> L-Histidinal + NADH + H+ (R03012, EC 1.1.1.23). Catalysed by histidinol dehydrogenase: hisD (P9301_16791).
(10) L-Histidinal <=> L-Histidine. L-Histidinal + H2O + NAD+ <=> L-Histidine + NADH + H+ (R01163, EC 1.1.1.23). Catalysed by histidinol dehydrogenase: hisD.

Phylloquinone biosynthesis, chorismate (+ phytyl-PP) => phylloquinol (module M00932, partly present):
(1) Chorismate <=> Isochorismate (R01717, EC 5.4.4.2). Catalysed by menaquinone-specific isochorismate synthase: menF (P9301_01971).
(2) Isochorismate <=> 2-Succinyl-5-enolpyruvyl-6-hydroxy-3-cyclohexene-1-carboxylate. Isochorismate + 2-Oxoglutarate <=> 2-Succinyl-5-enolpyruvyl-6-hydroxy-3-cyclohexene-1-carboxylate + CO2 (R08165, EC 2.2.1.9). Catalysed by 2-succinyl-5-enolpyruvyl-6-hydroxy-3-cyclohexene-1-carboxylate synthase: menD (P9301_06331).
(3) 2-Succinyl-5-enolpyruvyl-6-hydroxy-3-cyclohexene-1-carboxylate <=> (1R,6R)-6-Hydroxy-2-succinylcyclohexa-2,4-diene-1-carboxylate. Reaction R08166. No gene is listed for this step.
(4) (1R,6R)-6-Hydroxy-2-succinylcyclohexa-2,4-diene-1-carboxylate <=> 2-Succinylbenzoate. 2-Succinylbenzoate + H2O <=> (1R,6R)-6-Hydroxy-2-succinylcyclohexa-2,4-diene-1-carboxylate (R04031, EC 4.2.1.113). Catalysed by o-succinylbenzoate synthase: menC (P9301_01951).
(5) 2-Succinylbenzoate <=> 2-Succinylbenzoyl-CoA. ATP + 2-Succinylbenzoate + CoA <=> AMP + Diphosphate + 2-Succinylbenzoyl-CoA (R04030, EC 6.2.1.26). Catalysed by o-succinylbenzoate---CoA ligase: menE (P9301_01941).
(6) 2-Succinylbenzoyl-CoA <=> 1,4-Dihydroxy-2-naphthoyl-CoA. 2-Succinylbenzoyl-CoA <=> 1,4-Dihydroxy-2-naphthoyl-CoA + H2O (R07263, EC 4.1.3.36). Catalysed by naphthoate synthase: menB (P9301_06341).
(7) 1,4-Dihydroxy-2-naphthoyl-CoA <=> 1,4-Dihydroxy-2-naphthoate. 1,4-Dihydroxy-2-naphthoyl-CoA + H2O <=> 1,4-Dihydroxy-2-naphthoate + CoA (R07262, EC 3.1.2.28). Catalysed by 1,4-dihydroxy-2-naphthoyl-CoA hydrolase: P9301_01931.
(8) 1,4-Dihydroxy-2-naphthoate => 2-Carboxy-1,4-naphthoquinone. Reaction R12254. No gene is listed for this step.
(9) 2-Carboxy-1,4-naphthoquinone + Phytyl diphosphate <=> 2-Phytyl-1,4-naphthoquinone. Phytyl diphosphate + 2-Carboxy-1,4-naphthoquinone <=> 2-Phytyl-1,4-naphthoquinone + Diphosphate + CO2 (R12255, EC 2.5.1.130). Catalysed by 2-carboxy-1,4-naphthoquinone phytyltransferase: menA (P9301_01961).
(10) 2-Phytyl-1,4-naphthoquinone <=> Demethylphylloquinol. 2-Phytyl-1,4-naphthoquinone + NADPH + H+ <=> Demethylphylloquinol + NADP+ (R11061, EC 1.6.5.12). Catalysed by demethylphylloquinone reductase: P9301_00941.
(11) Demethylphylloquinol <=> Phylloquinol. Demethylphylloquinol + S-Adenosyl-L-methionine <=> Phylloquinol + S-Adenosyl-L-homocysteine (R04994, EC 2.1.1.329). Catalysed by demethylphylloquinol methyltransferase: ubiE (P9301_04551).

Riboflavin biosynthesis, plants and bacteria, GTP => riboflavin/FMN/FAD (module M00125, partly present):
(1) GTP <=> 2,5-Diamino-6-(5-phospho-D-ribosylamino)pyrimidin-4(3H)-one. GTP + 4 H2O <=> Formate + 2,5-Diamino-6-(5-phospho-D-ribosylamino)pyrimidin-4(3H)-one + 2 Orthophosphate (R00425, EC 3.5.4.25). Catalysed by 3,4-dihydroxy 2-butanone 4-phosphate synthase / GTP cyclohydrolase II: ribB (P9301_09661).
(2) 2,5-Diamino-6-(5-phospho-D-ribosylamino)pyrimidin-4(3H)-one <=> 5-Amino-6-(5'-phosphoribosylamino)uracil. 2,5-Diamino-6-(5-phospho-D-ribosylamino)pyrimidin-4(3H)-one + H2O <=> 5-Amino-6-(5'-phosphoribosylamino)uracil + Ammonia (R03459, EC 3.5.4.26). Catalysed by diaminohydroxyphosphoribosylaminopyrimidine deaminase / 5-amino-6-(5-phosphoribosylamino)uracil reductase: P9301_14501.
(3) 5-Amino-6-(5'-phosphoribosylamino)uracil <=> 5-Amino-6-(5'-phospho-D-ribitylamino)uracil. 5-Amino-6-(5'-phospho-D-ribitylamino)uracil + NADP+ <=> 5-Amino-6-(5'-phosphoribosylamino)uracil + NADPH + H+ (R03458, EC 1.1.1.193). Catalysed by diaminohydroxyphosphoribosylaminopyrimidine deaminase / 5-amino-6-(5-phosphoribosylamino)uracil reductase: P9301_14501.
(4) 5-Amino-6-(5'-phospho-D-ribitylamino)uracil <=> 5-Amino-6-(1-D-ribitylamino)uracil. Reaction R07280. No gene is listed for this step.
(5) New starting compound: D-Ribulose 5-phosphate <=> L-3,4-Dihydroxybutan-2-one 4-phosphate. D-Ribulose 5-phosphate <=> L-3,4-Dihydroxybutan-2-one 4-phosphate + Formate (R07281, EC 4.1.99.12). Catalysed by 3,4-dihydroxy 2-butanone 4-phosphate synthase / GTP cyclohydrolase II: ribB.
(6) 5-Amino-6-(1-D-ribitylamino)uracil + L-3,4-Dihydroxybutan-2-one 4-phosphate <=> 6,7-Dimethyl-8-(D-ribityl)lumazine. 5-Amino-6-(1-D-ribitylamino)uracil + L-3,4-Dihydroxybutan-2-one 4-phosphate <=> 6,7-Dimethyl-8-(D-ribityl)lumazine + 2 H2O + Orthophosphate (R04457, EC 2.5.1.78). Catalysed by 6,7-dimethyl-8-ribityllumazine synthase: ribH (P9301_18331).
(7) 6,7-Dimethyl-8-(D-ribityl)lumazine <=> Riboflavin. 2 6,7-Dimethyl-8-(D-ribityl)lumazine <=> Riboflavin + 5-Amino-6-(1-D-ribitylamino)uracil (R00066, EC 2.5.1.9). Catalysed by riboflavin synthase: ribE (P9301_04661).
(8) Riboflavin <=> FMN. ATP + Riboflavin <=> ADP + FMN (R00549, EC 2.7.1.26). Catalysed by riboflavin kinase / FMN adenylyltransferase: ribF (P9301_14581).
(9) FMN <=> FAD. ATP + FMN <=> Diphosphate + FAD (R00161, EC 2.7.7.2). Catalysed by riboflavin kinase / FMN adenylyltransferase: ribF.

C5 isoprenoid biosynthesis, non-mevalonate pathway (module M00096, partly present):
(1) D-Glyceraldehyde 3-phosphate + Pyruvate <=> 1-Deoxy-D-xylulose 5-phosphate. Pyruvate + D-Glyceraldehyde 3-phosphate <=> 1-Deoxy-D-xylulose 5-phosphate + CO2 (R05636, EC 2.2.1.7). Catalysed by 1-deoxy-D-xylulose-5-phosphate synthase: dxs (P9301_09521).
(2) 1-Deoxy-D-xylulose 5-phosphate <=> 2-C-Methyl-D-erythritol 4-phosphate. 2-C-Methyl-D-erythritol 4-phosphate + NADP+ <=> 1-Deoxy-D-xylulose 5-phosphate + NADPH + H+ (R05688, EC 1.1.1.267). Catalysed by 1-deoxy-D-xylulose-5-phosphate reductoisomerase: dxr (P9301_13311).
(3) 2-C-Methyl-D-erythritol 4-phosphate <=> 4-(Cytidine 5'-diphospho)-2-C-methyl-D-erythritol. 2-C-Methyl-D-erythritol 4-phosphate + CTP <=> 4-(Cytidine 5'-diphospho)-2-C-methyl-D-erythritol + Diphosphate (R05633, EC 2.7.7.60). Catalysed by 2-C-methyl-D-erythritol 4-phosphate cytidylyltransferase: ispD (P9301_04791).
(4) 4-(Cytidine 5'-diphospho)-2-C-methyl-D-erythritol <=> 2-Phospho-4-(cytidine 5'-diphospho)-2-C-methyl-D-erythritol. 4-(Cytidine 5'-diphospho)-2-C-methyl-D-erythritol + ATP <=> 2-Phospho-4-(cytidine 5'-diphospho)-2-C-methyl-D-erythritol + ADP (R05634, EC 2.7.1.148). Catalysed by 4-diphosphocytidyl-2-C-methyl-D-erythritol kinase: ispE (P9301_09261).
(5) 2-Phospho-4-(cytidine 5'-diphospho)-2-C-methyl-D-erythritol <=> 2-C-Methyl-D-erythritol 2,4-cyclodiphosphate. 2-Phospho-4-(cytidine 5'-diphospho)-2-C-methyl-D-erythritol <=> 2-C-Methyl-D-erythritol 2,4-cyclodiphosphate + CMP (R05637, EC 4.6.1.12). Catalysed by 2-C-methyl-D-erythritol 2,4-cyclodiphosphate synthase: trmD (P9301_14651).
(6) 2-C-Methyl-D-erythritol 2,4-cyclodiphosphate <=> 1-Hydroxy-2-methyl-2-butenyl 4-diphosphate. 2-C-Methyl-D-erythritol 2,4-cyclodiphosphate + 2 Reduced ferredoxin <=> 1-Hydroxy-2-methyl-2-butenyl 4-diphosphate + H2O + 2 Oxidized ferredoxin (R08689, EC 1.17.7.1). Catalysed by (E)-4-hydroxy-3-methylbut-2-enyl-diphosphate synthase: gcpE (P9301_07291). Alternatively: 1-Hydroxy-2-methyl-2-butenyl 4-diphosphate + H2O + Oxidized flavodoxin <=> 2-C-Methyl-D-erythritol 2,4-cyclodiphosphate + Reduced flavodoxin (R10859, EC 1.17.7.3). Catalysed by (E)-4-hydroxy-3-methylbut-2-enyl-diphosphate synthase: gcpE.
(7) 1-Hydroxy-2-methyl-2-butenyl 4-diphosphate <=> Isopentenyl diphosphate. 1-Hydroxy-2-methyl-2-butenyl 4-diphosphate + 2 Reduced ferredoxin + 2 H+ <=> Isopentenyl diphosphate + 2 Oxidized ferredoxin + H2O (R05884, EC 1.17.7.4). Catalysed by 4-hydroxy-3-methylbut-2-en-1-yl diphosphate reductase: lytB (P9301_02871).
(8) Isopentenyl diphosphate <=> Dimethylallyl diphosphate. Reaction R01123. No gene is listed for this step.

Shikimate pathway, phosphoenolpyruvate + erythrose-4P => chorismate (module M00022, partly present):
(1) Phosphoenolpyruvate + D-Erythrose 4-phosphate <=> 2-Dehydro-3-deoxy-D-arabino-heptonate 7-phosphate. Phosphoenolpyruvate + D-Erythrose 4-phosphate + H2O <=> 2-Dehydro-3-deoxy-D-arabino-heptonate 7-phosphate + Orthophosphate (R01826, EC 2.5.1.54). Catalysed by 3-deoxy-7-phosphoheptulonate synthase: aroG (P9301_18901).
(2) 2-Dehydro-3-deoxy-D-arabino-heptonate 7-phosphate <=> 3-Dehydroquinate. 2-Dehydro-3-deoxy-D-arabino-heptonate 7-phosphate <=> 3-Dehydroquinate + Orthophosphate (R03083, EC 4.2.3.4). Catalysed by 3-dehydroquinate synthase: aroB (P9301_07351).
(3) 3-Dehydroquinate <=> 3-Dehydroshikimate. 3-Dehydroquinate <=> 3-Dehydroshikimate + H2O (R03084, EC 4.2.1.10). Catalysed by 3-dehydroquinate dehydratase II: aroQ (P9301_04071).
(4) 3-Dehydroshikimate <=> Shikimate. Reaction R02413. No gene is listed for this step.
(5) Shikimate <=> Shikimate 3-phosphate. ATP + Shikimate <=> ADP + Shikimate 3-phosphate (R02412, EC 2.7.1.71). Catalysed by shikimate kinase: aroK (P9301_01231).
(6) Shikimate 3-phosphate <=> 5-O-(1-Carboxyvinyl)-3-phosphoshikimate. Phosphoenolpyruvate + Shikimate 3-phosphate <=> Orthophosphate + 5-O-(1-Carboxyvinyl)-3-phosphoshikimate (R03460, EC 2.5.1.19). Catalysed by 3-phosphoshikimate 1-carboxyvinyltransferase: aroA (P9301_06391).
(7) 5-O-(1-Carboxyvinyl)-3-phosphoshikimate <=> Chorismate. 5-O-(1-Carboxyvinyl)-3-phosphoshikimate <=> Chorismate + Orthophosphate (R01714, EC 4.2.3.5). Catalysed by chorismate synthase: aroC (P9301_02461).

Tryptophan biosynthesis, chorismate => tryptophan (module M00023, partly present):
(1) Chorismate <=> Anthranilate. Chorismate + Ammonia <=> Anthranilate + Pyruvate + H2O (R00985, EC 4.1.3.27). Catalysed by anthranilate synthase component I: P9301_17681. Alternatively: Chorismate + L-Glutamine <=> Anthranilate + Pyruvate + L-Glutamate (R00986, EC 4.1.3.27). Catalysed by anthranilate synthase component I: P9301_17681.
(2) Anthranilate <=> N-(5-Phospho-D-ribosyl)anthranilate. N-(5-Phospho-D-ribosyl)anthranilate + Diphosphate <=> Anthranilate + 5-Phospho-alpha-D-ribose 1-diphosphate (R01073, EC 2.4.2.18). Catalysed by anthranilate phosphoribosyltransferase: P9301_09061.
(3) N-(5-Phospho-D-ribosyl)anthranilate <=> 1-(2-Carboxyphenylamino)-1-deoxy-D-ribulose 5-phosphate (R03509, EC 5.3.1.24). Catalysed by phosphoribosylanthranilate isomerase: trpF (P9301_05631).
(4) 1-(2-Carboxyphenylamino)-1-deoxy-D-ribulose 5-phosphate <=> Indoleglycerol phosphate. 1-(2-Carboxyphenylamino)-1-deoxy-D-ribulose 5-phosphate <=> Indoleglycerol phosphate + CO2 + H2O (R03508, EC 4.1.1.48). Catalysed by indole-3-glycerol phosphate synthase: trpC (P9301_14821).
(5) Indoleglycerol phosphate <=> L-Tryptophan. L-Serine + Indoleglycerol phosphate <=> L-Tryptophan + D-Glyceraldehyde 3-phosphate + H2O (R02722, EC 4.2.1.20). Catalysed by tryptophan synthase alpha chain: trpA (P9301_05981); tryptophan synthase beta chain: trpB (P9301_01841).

Photorespiration (module M00532, partly present):
(1) D-Ribulose 1,5-bisphosphate <=> 2-Phosphoglycolate + 3-Phospho-D-glycerate. D-Ribulose 1,5-bisphosphate + Oxygen <=> 3-Phospho-D-glycerate + 2-Phosphoglycolate (R03140, EC 4.1.1.39). Catalysed by ribulose-bisphosphate carboxylase large chain: rbcL (P9301_05761); ribulose-bisphosphate carboxylase small chain: rbcS (P9301_05771).
(2) 2-Phosphoglycolate <=> Glycolate. Reaction R01334. No gene is listed for this step.
(3) Glycolate + Oxygen <=> Glyoxylate + Hydrogen peroxide. Reaction R00475. No gene is listed for this step.
(4) Hydrogen peroxide <=> Oxygen. Reaction R00009. No gene is listed for this step.
(5) From the product of step 3: Glyoxylate + L-Glutamate <=> 2-Oxoglutarate + Glycine. Glycine + 2-Oxoglutarate <=> Glyoxylate + L-Glutamate (R00372, EC 2.6.1.44). Catalysed by alanine-glyoxylate transaminase / serine-glyoxylate transaminase / serine-pyruvate transaminase: spt (P9301_09401).
  Alternative to step 5: Glyoxylate => Glycine. L-Alanine + Glyoxylate <=> Pyruvate + Glycine (R00369, EC 2.6.1.44). Catalysed by alanine-glyoxylate transaminase / serine-glyoxylate transaminase / serine-pyruvate transaminase: spt.
(6) Glycine <=> L-Serine. 5,10-Methylenetetrahydrofolate + Glycine + H2O <=> Tetrahydrofolate + L-Serine (R00945, EC 2.1.2.1). Catalysed by glycine hydroxymethyltransferase: glyA (P9301_02811).
(7) L-Serine + Glyoxylate <=> Hydroxypyruvate + Glycine (R00588, EC 2.6.1.45). Catalysed by alanine-glyoxylate transaminase / serine-glyoxylate transaminase / serine-pyruvate transaminase: spt.
(8) Hydroxypyruvate <=> D-Glycerate. Reaction R01388 or R01392. No gene is listed for this step.
(9) D-Glycerate <=> 3-Phospho-D-glycerate. ATP + D-Glycerate <=> ADP + 3-Phospho-D-glycerate (R01514, EC 2.7.1.31). Catalysed by D-glycerate 3-kinase: P9301_08971.
(10) From the product of step 7: Glycine <=> Ammonia. Glycine + Tetrahydrofolate + NAD+ <=> 5,10-Methylenetetrahydrofolate + Ammonia + CO2 + NADH + H+ (R01221, EC 1.4.1.27). Catalysed by glycine cleavage system P protein (glycine dehydrogenase): gcvP (P9301_18581); dihydrolipoyl dehydrogenase: lpd (P9301_14831); glycine cleavage system T protein (aminomethyltransferase): gcvT (P9301_18781); glycine cleavage system H protein: gcvH (P9301_18591).

Ornithine-ammonia cycle (module M00978, partly present):
(1) Ammonia <=> L-Glutamine. ATP + L-Glutamate + Ammonia <=> ADP + Orthophosphate + L-Glutamine (R00253, EC 6.3.1.2). Catalysed by glutamine synthetase: glnA (P9301_09391).
(2) L-Glutamine <=> Carbamoyl phosphate. 2 ATP + L-Glutamine + HCO3- + H2O <=> 2 ADP + Orthophosphate + L-Glutamate + Carbamoyl phosphate (R00575, EC 6.3.5.5). Catalysed by carbamoyl-phosphate synthase large subunit: carB (P9301_10451); carbamoyl-phosphate synthase small subunit: carA (P9301_09071).
(3) Carbamoyl phosphate <=> L-Citrulline. Carbamoyl phosphate + L-Ornithine <=> Orthophosphate + L-Citrulline (R01398, EC 2.1.3.3). Catalysed by ornithine carbamoyltransferase: argF (P9301_14481).
(4) L-Citrulline <=> N-(L-Arginino)succinate. ATP + L-Citrulline + L-Aspartate <=> AMP + Diphosphate + N-(L-Arginino)succinate (R01954, EC 6.3.4.5). Catalysed by argininosuccinate synthase: argG (P9301_18981).
(5) N-(L-Arginino)succinate <=> L-Arginine. N-(L-Arginino)succinate <=> Fumarate + L-Arginine (R01086, EC 4.3.2.1). Catalysed by argininosuccinate lyase: argH (P9301_00111).
(6) L-Arginine <=> CO2 + Ammonia. Reaction R13308. No gene is listed for this step.

Trehalose biosynthesis, D-glucose-1P => trehalose (module M00565, partly present):
(1) D-Glucose 1-phosphate <=> ADP-glucose. ATP + D-Glucose 1-phosphate <=> Diphosphate + ADP-glucose (R00948, EC 2.7.7.27). Catalysed by glucose-1-phosphate adenylyltransferase: glgC (P9301_08291).
(2) ADP-glucose <=> Amylose. ADP-glucose + Amylose <=> ADP + Amylose (R02421, EC 2.4.1.21). Catalysed by starch synthase: glgA (P9301_06351).
(3) Amylose <=> Starch (R02110, EC 2.4.1.18). Catalysed by 1,4-alpha-glucan branching enzyme: glgB (P9301_06101); 1,4-alpha-glucan branching enzyme: P9301_11711.
(4) Starch <=> Maltodextrin. Starch + n H2O <=> (n+1) Maltodextrin (R11261, EC 3.2.1.68). Catalysed by isoamylase: glgX (P9301_15081).
(5) Maltodextrin <=> 1-alpha-D-[(1->4)-alpha-D-Glucosyl](n-1)-alpha-D-glucopyranoside. Reaction R01824. No gene is listed for this step.
(6) 1-alpha-D-[(1->4)-alpha-D-Glucosyl](n-1)-alpha-D-glucopyranoside <=> alpha,alpha-Trehalose. Reaction R11256. No gene is listed for this step.

Phenylalanine biosynthesis, chorismate => phenylpyruvate => phenylalanine (module M00024, partly present):
(1) Chorismate <=> Prephenate (R01715, EC 5.4.99.5). Catalysed by chorismate mutase: aroH (P9301_13821).
(2) Prephenate <=> Phenylpyruvate. Prephenate <=> Phenylpyruvate + H2O + CO2 (R01373, EC 4.2.1.51). Catalysed by prephenate dehydratase: pheA (P9301_16951).
(3) Phenylpyruvate <=> L-Phenylalanine. L-Phenylalanine + 2-Oxoglutarate <=> Phenylpyruvate + L-Glutamate (R00694, EC 2.6.1.1, 2.6.1.9). Catalysed by aspartate aminotransferase: aspC (P9301_07271); histidinol-phosphate aminotransferase: P9301_02061.

C10-C20 isoprenoid biosynthesis, bacteria (module M00364, partly present):
(1) Dimethylallyl diphosphate + Isopentenyl diphosphate <=> Geranyl diphosphate. Dimethylallyl diphosphate + Isopentenyl diphosphate <=> Diphosphate + Geranyl diphosphate (R01658, EC 2.5.1.1). Catalysed by geranylgeranyl diphosphate synthase, type II: ispA (P9301_11761).
(2) Geranyl diphosphate + Isopentenyl diphosphate <=> trans,trans-Farnesyl diphosphate. Geranyl diphosphate + Isopentenyl diphosphate <=> Diphosphate + trans,trans-Farnesyl diphosphate (R02003, EC 2.5.1.10). Catalysed by geranylgeranyl diphosphate synthase, type II: ispA.
(3) trans,trans-Farnesyl diphosphate + Isopentenyl diphosphate <=> Geranylgeranyl diphosphate. trans,trans-Farnesyl diphosphate + Isopentenyl diphosphate <=> Diphosphate + Geranylgeranyl diphosphate (R02061, EC 2.5.1.29). Catalysed by geranylgeranyl diphosphate synthase, type II: ispA.

Pantothenate biosynthesis, valine/L-aspartate => pantothenate (module M00119, partly present):
(1) L-Valine <=> 3-Methyl-2-oxobutanoic acid. Reaction R01214 (ilvE), as in step 5 of module M00019.
(2) 3-Methyl-2-oxobutanoic acid <=> 2-Dehydropantoate. 5,10-Methylenetetrahydrofolate + 3-Methyl-2-oxobutanoic acid + H2O <=> Tetrahydrofolate + 2-Dehydropantoate (R01226, EC 2.1.2.11). Catalysed by 3-methyl-2-oxobutanoate hydroxymethyltransferase: panB (P9301_14961).
(3) 2-Dehydropantoate <=> (R)-Pantoate. Reaction R02472. No gene is listed for this step.
(4) New starting compound: L-Aspartate <=> beta-Alanine. Reaction R00489. No gene is listed for this step.
(5) (R)-Pantoate + beta-Alanine <=> Pantothenate. ATP + (R)-Pantoate + beta-Alanine <=> AMP + Diphosphate + Pantothenate (R02473, EC 6.3.2.1). Catalysed by pantoate ligase / CMP/dCMP kinase: cmk (P9301_17821).

Further reactions:
  2-Methyl-6-phytylquinol <=> 2,3-Dimethyl-5-phytylquinol. 2-Methyl-6-phytylquinol + S-Adenosyl-L-methionine <=> 2,3-Dimethyl-5-phytylquinol + S-Adenosyl-L-homocysteine (R07501, EC 2.1.1.295). Catalysed by MPBQ/MSBQ methyltransferase: P9301_16961.
  6-Geranylgeranyl-2-methylbenzene-1,4-diol <=> 6-Geranylgeranyl-2,3-dimethylbenzene-1,4-diol. S-Adenosyl-L-methionine + 6-Geranylgeranyl-2-methylbenzene-1,4-diol <=> S-Adenosyl-L-homocysteine + 6-Geranylgeranyl-2,3-dimethylbenzene-1,4-diol (R10710, EC 2.1.1.295). Catalysed by MPBQ/MSBQ methyltransferase: P9301_16961.
  Chorismate <=> 4-Hydroxybenzoate. 4-Hydroxybenzoate + Pyruvate <=> Chorismate (R01302, EC 4.1.3.40). Catalysed by chorismate lyase: ubiC (P9301_18661).
  4-Hydroxybenzoate + all-trans-Polyprenyl diphosphate <=> 4-Hydroxy-3-polyprenylbenzoate. all-trans-Polyprenyl diphosphate + 4-Hydroxybenzoate <=> 4-Hydroxy-3-polyprenylbenzoate + Diphosphate (R05000, EC 2.5.1.39). Catalysed by 4-hydroxybenzoate polyprenyltransferase: ubiA (P9301_04811).
  2-Polyprenyl-6-methoxyphenol <=> 2-Methoxy-6-all-trans-polyprenyl-1,4-benzoquinol. 2-Polyprenyl-6-methoxyphenol + Oxygen <=> 2-Methoxy-6-all-trans-polyprenyl-1,4-benzoquinol + H2O (R12658, EC 1.14.13.-). Catalysed by 2-octaprenyl-6-methoxyphenol hydroxylase: ubiH (P9301_10361).
